One subsystem of Model Exported from COBRA Toolbox (hongzhonglu/yeast_GEM_multi_omics_analysis), a genome-scale metabolic model of Saccharomyces cerevisiae S288C: 5 reactions and 5 genes.

- D-mannose 1-phosphate + GTP + H+ → diphosphate + GDP-alpha-D-mannose in the cytoplasm. mannose-1-phosphate guanylyltransferase, encoded by PSA1.
- D-mannose 1-phosphate ⇌ D-mannose 6-phosphate in the cytoplasm. phosphomannomutase, encoded by SEC53.
- D-mannose 6-phosphate ⇌ D-fructose 6-phosphate in the cytoplasm. mannose-6-phosphate isomerase, encoded by PMI40. alternative MetaNetX ID MNXR124423 (PR #220)
- ATP + D-fructose 6-phosphate → ADP + beta-D-fructose 2,6-bisphosphate + H+ in the cytoplasm. 6-phosphofructo-2-kinase, encoded by PFK26 or PFK27.
- ATP + D-fructose 1-phosphate → ADP + D-fructose 1,6-bisphosphate + H+ in the cytoplasm. fructose-1-phosphate kinase, no gene assigned.

Genes: PFK26, PFK27, PSA1, PMI40, SEC53

Subsystem: Fructose and mannose metabolism